# Degradation of aromatic compounds - Thermosynechococcus vestitus
KEGG pathway tel01220
Organism: Thermosynechococcus vestitus (Prokaryotes > Bacteria > Cyanobacteriota > Thermosynechococcus)
Derived from the reference map by orthology, which does not show that the pathway is active here.
Class: Pathway map

[Reactions]
Acetaldehyde => Acetyl-CoA. Acetaldehyde + CoA + NAD+ <=> Acetyl-CoA + NADH + H+ (R00228, EC 1.2.1.10). Catalysed by acetaldehyde dehydrogenase / alcohol dehydrogenase: tlr0227.
Phenol => 4-Hydroxybenzoate. 4-Hydroxybenzoate <=> Phenol + CO2 (R01238, EC 4.1.1.61). Catalysed by flavin prenyltransferase: ubiX (tll1031).
1-Hydroxymethylnaphthalene => 1-Naphthaldehyde. 1-Hydroxymethylnaphthalene + NAD+ <=> 1-Naphthaldehyde + NADH + H+ (R06917, EC 1.1.1.1). Catalysed by acetaldehyde dehydrogenase / alcohol dehydrogenase: tlr0227.
(2-Naphthyl)methanol => 2-Naphthaldehyde. (2-Naphthyl)methanol + NAD+ <=> 2-Naphthaldehyde + NADH + H+ (R06927, EC 1.1.1.1). Catalysed by acetaldehyde dehydrogenase / alcohol dehydrogenase: tlr0227.
